Fatty acid oxidation in Escherichia coli BW25113
Subsystem of AGORA2 Escherichia coli BW25113, a genome-scale metabolic model of Escherichia coli BW25113, version 2.01. It holds 10 reactions and 8 genes.

- Acetyl-CoA + Butanoyl-CoA ⇌ 3-Oxohexanoyl-CoA + CoA in the cytosol. acetyl-CoA C-acyltransferase (butanoyl-CoA) (r) (EC 2.3.1.16), encoded by (BW25113_RS19950 or BW25113_RS11615 or BW25113_RS12220) or (BW25113_RS12220 or BW25113_RS19950 or BW25113_RS14795 or BW25113_RS11615).
- Acetyl-CoA + Hexanoyl-CoA (n-C6:0CoA) ⇌ 3-Oxooctanoyl-CoA + CoA in the cytosol. acetyl-CoA C-acyltransferase (hexanoyl-CoA) (r) (EC 2.3.1.16), encoded by BW25113_RS12220 or BW25113_RS11615 or BW25113_RS19950.
- Acetyl-CoA + Octanoyl-CoA (n-C8:0CoA) ⇌ 3-Oxodecanoyl-CoA + CoA in the cytosol. acetyl-CoA C-acyltransferase (octanoyl-CoA) (r) (EC 2.3.1.16), encoded by BW25113_RS12220 or BW25113_RS19950 or BW25113_RS11615.
- Acetyl-CoA + Decanoyl-CoA (n-C10:0CoA) ⇌ 3-Oxododecanoyl-CoA + CoA in the cytosol. acetyl-CoA C-acyltransferase (decanoyl-CoA) (r) (EC 2.3.1.16), encoded by BW25113_RS12220 or BW25113_RS19950 or BW25113_RS11615.
- Acetyl-CoA + Dodecanoyl-CoA (n-C12:0CoA) ⇌ 3-Oxotetradecanoyl-CoA + CoA in the cytosol. acetyl-CoA C-acyltransferase (dodecanoyl-CoA) (r) (EC 2.3.1.16), encoded by BW25113_RS12220 or BW25113_RS19950 or BW25113_RS11615.
- Acetyl-CoA + Tetradecanoyl-CoA (n-C14:0CoA) ⇌ 3-oxopalmitoyl-CoA(4-) + CoA in the cytosol. acetyl-CoA C-acyltransferase (tetradecanoyl-CoA) (r) (EC 2.3.1.16), encoded by BW25113_RS12220 or BW25113_RS19950 or BW25113_RS11615.
- acyl carrier protein + Acetyl-CoA ⇌ Acetyl-ACP + CoA in the cytosol. Acetyl Coenzyme A Acp Transacylase (EC 2.3.1.38), encoded by BW25113_RS05680 and BW25113_RS05700.
- gamma-butyrobetainyl-CoA + NAD+ ⇌ crotonobetainyl-CoA + H+ + NADH in the cytosol. Butyrobetainyl-CoA conversion to crotonobetainyl-CoA, no gene assigned.
- L-Carnitine + crotonobetainyl-CoA ⇌ L-Carnitinyl-CoA + crotonobetaine in the cytosol. crotonobetainyl-CoA: carnitine CoA transferase (EC 2.8.3.21), encoded by BW25113_RS00200.
- acyl carrier protein + Malonyl-CoA ⇌ CoA + Malonyl-[acyl-carrier protein] in the cytosol. Malonyl Coenzyme A-Acp Transacylase (EC 2.3.1.85), encoded by BW25113_RS05685.

Genes: BW25113_RS19950, BW25113_RS11615, BW25113_RS12220, BW25113_RS14795, BW25113_RS05680, BW25113_RS05700, BW25113_RS00200, BW25113_RS05685